One subsystem of ST32116_grampos_2022gapclosed (jeremymchacon/comets_protocols), a genome-scale metabolic model of an organism or community that the file does not name: 6 reactions and 2 genes.
The model file names no subsystems; reactions are grouped by the subsystem or pathway that their identifiers have in BiGG, VMH, KEGG or MetaCyc, so a group may be only a fragment of its pathway.

1. Alpha-glucuronidase, de-branching xylan
   H2O + Xylan (4 backbone units, 1 glcur side chain) ⇌ D-Glucuronate + Xylotetraose  (cytosol)

2. Exo-xylosidase
   3 H2O + Xylotetraose ⇌ 4 D-Xylose  (cytosol)
   Genes: ST2774272199

3. Exo-xylosidase
   2 H2O + Xylotriose ⇌ 3 D-Xylose  (cytosol)
   Genes: ST2774272199

4. Exo-xylosidase
   H2O + Xylobiose ⇌ 2 D-Xylose  (cytosol)
   Genes: ST2774272199

5. Xylanase (endo-acting) (extracellular)
   H2O + Xylan (12 backbone units, 3 glcur side chain) → Xylan (4 backbone units, 1 glcur side chain) + Xylan (8 backbone units, 2 glcur side chain)  (extracellular space)
   Genes: ST2774276056

6. Xylanase (endo-acting) (extracellular)
   H2O + Xylan (8 backbone units, 2 glcur side chain) → 2 Xylan (4 backbone units, 1 glcur side chain)  (extracellular space)
   Genes: ST2774276056

Genes: ST2774276056, ST2774272199

Subsystem: Xylan Metabolism